One subsystem of modelJoint_HS_ALL_c400 (opencobra/cobratoolbox), a genome-scale metabolic model of Bacteroides thetaiotaomicron VPI-5482: 80 reactions and 88 genes.

1. Alanyl-tRNA synthetase
   ECala-L + ECatp + ECtrnaala → ECalatrna + ECamp + ECppi  (cytosol)
   Genes: b2697

2. Arginyl-tRNA synthetase
   ECarg-L + ECatp + ECtrnaarg → ECamp + ECargtrna + ECppi  (cytosol)
   Genes: b1876

3. Asparaginyl-tRNA synthetase
   ECasn-L + ECatp + ECtrnaasn → ECamp + ECasntrna + ECppi  (cytosol)
   Genes: b0930

4. Aspartyl-tRNA synthetase
   ECasp-L + ECatp + ECtrnaasp → ECamp + ECasptrna + ECppi  (cytosol)
   Genes: b1866

5. Cysteinyl-tRNA synthetase
   ECatp + ECcys-L + ECtrnacys → ECamp + ECcystrna + ECppi  (cytosol)
   Genes: b0526

6. Glutaminyl-tRNA synthetase
   ECatp + ECgln-L + ECtrnagln → ECamp + ECglntrna + ECppi  (cytosol)
   Genes: b0680

7. Glycyl-tRNA synthetase
   ECatp + ECgly + ECtrnagly → ECamp + ECglytrna + ECppi  (cytosol)
   Genes: b3559 and b3560

8. Histidyl-tRNA synthetase
   ECatp + EChis-L + ECtrnahis → ECamp + EChistrna + ECppi  (cytosol)
   Genes: b2514

9. Isoleucyl-tRNA synthetase
   ECatp + ECile-L + ECtrnaile → ECamp + ECiletrna + ECppi  (cytosol)
   Genes: b0026

10. Leucyl-tRNA synthetase
   ECatp + ECleu-L + ECtrnaleu → ECamp + ECleutrna + ECppi  (cytosol)
   Genes: b0642

11. Lysyl-tRNA synthetase
   ECatp + EClys-L + ECtrnalys → ECamp + EClystrna + ECppi  (cytosol)
   Genes: (b2890) or (b4129)

12. Methionyl-tRNA synthetase
   ECatp + ECmet-L + ECtrnamet → ECamp + ECmettrna + ECppi  (cytosol)
   Genes: b2114

13. Methionyl-tRNA formyltransferase
   EC10fthf + ECmettrna → ECfmettrna + ECh + ECthf  (cytosol)
   Genes: b3288

14. Phenylalanyl-tRNA synthetase
   ECatp + ECphe-L + ECtrnaphe → ECamp + ECphetrna + ECppi  (cytosol)
   Genes: b1713 and b1714

15. Prolyl-tRNA synthetase
   ECatp + ECpro-L + ECtrnapro → ECamp + ECppi + ECprotrna  (cytosol)
   Genes: b0194

16. Seryl-tRNA synthetase
   ECatp + ECser-L + ECtrnaser → ECamp + ECppi + ECsertrna  (cytosol)
   Genes: b0893

17. Seryl-tRNA synthetase (selenocystein)
   ECatp + ECser-L + ECtrnasecys → ECamp + ECppi + ECsertrna_sec  (cytosol)
   Genes: b0893

18. selenocysteine synthase
   ECselnp + ECsertrna_sec → ECh + ECpi + ECsectrna  (cytosol)
   Genes: b3591

19. Threonyl-tRNA synthetase
   ECatp + ECthr-L + ECtrnathr → ECamp + ECppi + ECthrtrna  (cytosol)
   Genes: b1719

20. Tryptophanyl-tRNA synthetase
   ECatp + ECtrnatrp + ECtrp-L → ECamp + ECppi + ECtrptrna  (cytosol)
   Genes: b3384

21. Alanyl tRNA synthetase
   SEatp + SEala-L + SEtrnaala → SEppi + SEamp + SEalatrna  (cytosol)
   Genes: STM2827

22. Arginyl tRNA synthetase
   SEatp + SEarg-L + SEtrnaarg → SEppi + SEamp + SEargtrna  (cytosol)
   Genes: STM1909

23. Asparaginyl tRNA synthetase
   SEatp + SEasn-L + SEtrnaasn → SEh + SEppi + SEamp + SEasntrna  (cytosol)
   Genes: STM1000

24. Aspartyl tRNA synthetase
   SEatp + SEasp-L + SEtrnaasp → SEppi + SEamp + SEasptrna  (cytosol)
   Genes: STM1901

25. Cysteinyl tRNA synthetase
   SEatp + SEcys-L + SEtrnacys → SEppi + SEamp + SEcystrna  (cytosol)
   Genes: STM0537

26. Glutaminyl tRNA synthetase
   SEatp + SEgln-L + SEtrnagln → SEppi + SEamp + SEglntrna  (cytosol)
   Genes: STM0686

27. Glycyl tRNA synthetase
   SEatp + SEgly + SEtrnagly → SEppi + SEamp + SEglytrna  (cytosol)
   Genes: STM3655 and STM3656

28. Histidyl tRNA synthetase
   SEatp + SEhis-L + SEtrnahis → SEppi + SEamp + SEhistrna  (cytosol)
   Genes: STM2522

29. Isoleucyl tRNA synthetase
   SEatp + SEile-L + SEtrnaile → SEppi + SEamp + SEiletrna  (cytosol)
   Genes: STM0046

30. Leucyl tRNA synthetase
   SEatp + SEleu-L + SEtrnaleu → SEppi + SEamp + SEleutrna  (cytosol)
   Genes: STM0648

31. Lysyl tRNA synthetase
   SEatp + SElys-L + SEtrnalys → SEppi + SEamp + SElystrna  (cytosol)
   Genes: STM3040

32. Methionyl tRNA synthetase
   SEatp + SEmet-L + SEtrnamet → SEppi + SEamp + SEmettrna  (cytosol)
   Genes: STM2155

33. Methionyl tRNA formyltransferase
   SE10fthf + SEmettrna → SEh + SEthf + SEfmettrna  (cytosol)
   Genes: STM3407

34. Phenylalanyl tRNA synthetase
   SEatp + SEphe-L + SEtrnaphe → SEppi + SEamp + SEphetrna  (cytosol)
   Genes: STM1338 and STM1337

35. Prolyl tRNA synthetase
   SEatp + SEpro-L + SEtrnapro → SEppi + SEamp + SEprotrna  (cytosol)
   Genes: STM0242

36. Seryl tRNA synthetase
   SEatp + SEser-L + SEtrnaser → SEppi + SEamp + SEsertrna  (cytosol)
   Genes: STM0963

37. Seryl tRNA synthetase selenocystein
   SEatp + SEser-L + SEtrnasecys → SEppi + SEamp + SEsertrna_sec  (cytosol)
   Genes: STM0963

38. selenocysteine synthase
   SEselnp + SEsertrna_sec → SEpi + SEh + SEsectrna  (cytosol)
   Genes: STM3683

39. Threonyl tRNA synthetase
   SEatp + SEthr-L + SEtrnathr → SEppi + SEamp + SEthrtrna  (cytosol)
   Genes: STM1333

40. Tryptophanyl tRNA synthetase
   SEatp + SEtrp-L + SEtrnatrp → SEppi + SEamp + SEtrptrna  (cytosol)
   Genes: STM3481

41. Alanyl-tRNA synthetase
   ESala-L + ESatp + EStrnaala → ESalatrna + ESamp + ESppi  (cytosol)
   Genes: ECs3554

42. Arginyl-tRNA synthetase
   ESarg-L + ESatp + EStrnaarg → ESamp + ESargtrna + ESppi  (cytosol)
   Genes: ECs5023

43. Asparaginyl-tRNA synthetase
   ESasn-L + ESatp + EStrnaasn → ESamp + ESasntrna + ESppi  (cytosol)
   Genes: ECs4603

44. Aspartyl-tRNA synthetase
   ESasp-L + ESatp + EStrnaasp → ESamp + ESasptrna + ESppi  (cytosol)
   Genes: ECs5022

45. Cysteinyl-tRNA synthetase
   ESatp + EScys-L + EStrnacys → ESamp + EScystrna + ESppi  (cytosol)
   Genes: ECs4231

46. Glutaminyl-tRNA synthetase
   ESatp + ESgln-L + EStrnagln → ESamp + ESglntrna + ESppi  (cytosol)
   Genes: ECs4318

47. Glycyl-tRNA synthetase
   ESatp + ESgly + EStrnagly → ESamp + ESglytrna + ESppi  (cytosol)
   Genes: ECs4442 and ECs4443

48. Histidyl-tRNA synthetase
   ESatp + EShis-L + EStrnahis → ESamp + EShistrna + ESppi  (cytosol)
   Genes: ECs3376

49. Isoleucyl-tRNA synthetase
   ESatp + ESile-L + EStrnaile → ESamp + ESiletrna + ESppi  (cytosol)
   Genes: ECs3325

50. Leucyl-tRNA synthetase
   ESatp + ESleu-L + EStrnaleu → ESamp + ESleutrna + ESppi  (cytosol)
   Genes: ECs4295

51. Lysyl-tRNA synthetase
   ESatp + ESlys-L + EStrnalys → ESamp + ESlystrna + ESppi  (cytosol)
   Genes: (ECs3762) or (ECs5111)

52. Methionyl-tRNA synthetase
   ESatp + ESmet-L + EStrnamet → ESamp + ESmettrna + ESppi  (cytosol)
   Genes: ECs5168

53. Methionyl-tRNA formyltransferase
   ES10fthf + ESmettrna → ESfmettrna + ESh + ESthf  (cytosol)
   Genes: ECs4153

54. Phenylalanyl-tRNA synthetase
   ESatp + ESphe-L + EStrnaphe → ESamp + ESphetrna + ESppi  (cytosol)
   Genes: ECs2420 and ECs2421

55. Prolyl-tRNA synthetase
   ESatp + ESpro-L + EStrnapro → ESamp + ESppi + ESprotrna  (cytosol)
   Genes: ECs3692

56. Seryl-tRNA synthetase
   ESatp + ESser-L + EStrnaser → ESamp + ESppi + ESsertrna  (cytosol)
   Genes: ECs4436

57. Seryl-tRNA synthetase (selenocystein)
   ESatp + ESser-L + EStrnasecys → ESamp + ESppi + ESsertrna_sec  (cytosol)
   Genes: ECs4438

58. selenocysteine synthase
   ESselnp + ESsertrna_sec → ESh + ESpi + ESsectrna  (cytosol)
   Genes: ECs4468

59. Threonyl-tRNA synthetase
   ESatp + ESthr-L + EStrnathr → ESamp + ESppi + ESthrtrna  (cytosol)
   Genes: ECs4889

60. Tryptophanyl-tRNA synthetase
   ESatp + EStrnatrp + EStrp-L → ESamp + ESppi + EStrptrna  (cytosol)
   Genes: ECs4226

61. Alanyl-tRNA synthetase
   EEala-L + EEatp + EEtrnaala → EEalatrna + EEamp + EEppi  (cytosol)
   Genes: Z3999

62. Arginyl-tRNA synthetase
   EEarg-L + EEatp + EEtrnaarg → EEamp + EEargtrna + EEppi  (cytosol)
   Genes: Z2929

63. Asparaginyl-tRNA synthetase
   EEasn-L + EEatp + EEtrnaasn → EEamp + EEasntrna + EEppi  (cytosol)
   Genes: Z1278

64. Aspartyl-tRNA synthetase
   EEasp-L + EEatp + EEtrnaasp → EEamp + EEasptrna + EEppi  (cytosol)
   Genes: Z2919

65. Cysteinyl-tRNA synthetase
   EEatp + EEcys-L + EEtrnacys → EEamp + EEcystrna + EEppi  (cytosol)
   Genes: Z0681

66. Glutaminyl-tRNA synthetase
   EEatp + EEgln-L + EEtrnagln → EEamp + EEglntrna + EEppi  (cytosol)
   Genes: Z0827

67. Glycyl-tRNA synthetase
   EEatp + EEgly + EEtrnagly → EEamp + EEglytrna + EEppi  (cytosol)
   Genes: Z4983 and Z4984

68. Histidyl-tRNA synthetase
   EEatp + EEhis-L + EEtrnahis → EEamp + EEhistrna + EEppi  (cytosol)
   Genes: Z3777

69. Isoleucyl-tRNA synthetase
   EEatp + EEile-L + EEtrnaile → EEamp + EEiletrna + EEppi  (cytosol)
   Genes: Z0030

70. Leucyl-tRNA synthetase
   EEatp + EEleu-L + EEtrnaleu → EEamp + EEleutrna + EEppi  (cytosol)
   Genes: Z0789

71. Lysyl-tRNA synthetase
   EEatp + EElys-L + EEtrnalys → EEamp + EElystrna + EEppi  (cytosol)
   Genes: (Z4228) or (Z5732)

72. Methionyl-tRNA synthetase
   EEatp + EEmet-L + EEtrnamet → EEamp + EEmettrna + EEppi  (cytosol)
   Genes: Z3282

73. Methionyl-tRNA formyltransferase
   EE10fthf + EEmettrna → EEfmettrna + EEh + EEthf  (cytosol)
   Genes: Z4658

74. Phenylalanyl-tRNA synthetase
   EEatp + EEphe-L + EEtrnaphe → EEamp + EEphetrna + EEppi  (cytosol)
   Genes: Z2742 and Z2743

75. Prolyl-tRNA synthetase
   EEatp + EEpro-L + EEtrnapro → EEamp + EEppi + EEprotrna  (cytosol)
   Genes: Z0206

76. Seryl-tRNA synthetase
   EEatp + EEser-L + EEtrnaser → EEamp + EEppi + EEsertrna  (cytosol)
   Genes: Z1239

77. Seryl-tRNA synthetase (selenocystein)
   EEatp + EEser-L + EEtrnasecys → EEamp + EEppi + EEsertrna_sec  (cytosol)
   Genes: Z1239

78. selenocysteine synthase
   EEselnp + EEsertrna_sec → EEh + EEpi + EEsectrna  (cytosol)
   Genes: Z5012

79. Threonyl-tRNA synthetase
   EEatp + EEthr-L + EEtrnathr → EEamp + EEppi + EEthrtrna  (cytosol)
   Genes: Z2748

80. Tryptophanyl-tRNA synthetase
   EEatp + EEtrnatrp + EEtrp-L → EEamp + EEppi + EEtrptrna  (cytosol)
   Genes: Z4737

Subsystem: tRNA Charging